Transport, extracellular in Cutibacterium acnes HL060PA1 (part 1 of 3)
Subsystem of AGORA2 Cutibacterium acnes HL060PA1, a genome-scale metabolic model of Cutibacterium acnes HL060PA1, version 2.01. It holds 455 reactions and 108 genes.

reaction | equation | compartment | EC | gene rule | PMID
Transport of D-Glucuronate (in),1-hydroxy S-ibuprofen-glucuronide | 1-hydroxy S-ibuprofen-glucuronide [extracellular space] => 1-hydroxy S-ibuprofen-glucuronide [cytosol] | several | - | 765084.3.600_58.peg | -
beta-glucuronidase reaction product export,1-hydroxy S-ibuprofen | 1-hydroxy S-ibuprofen [cytosol] => 1-hydroxy S-ibuprofen [extracellular space] | several | - | - | -
transport of D-Glucuronate 1-OH-midazolam-glucuronide | 1-OH-midazolam-glucuronide [extracellular space] => 1-OH-midazolam-glucuronide [cytosol] | several | - | 765084.3.600_58.peg | -
beta-glucuronidase reaction product export 1-OH-midazolam | 1-OH-midazolam [cytosol] => 1-OH-midazolam [extracellular space] | several | - | - | -
transport of D-Glucuronate 2-hydroxy-atorvastatin-acyl-glucuronide | 2-hydroxy-atorvastatin-acyl-glucuronide [extracellular space] => 2-hydroxy-atorvastatin-acyl-glucuronide [cytosol] | several | - | 765084.3.600_58.peg | -
beta-glucuronidase reaction product export 2-hydroxy-atorvastatin-acid / ortho-hydroxy-atorvastatin acid | 2-hydroxy-atorvastatin-acid / ortho-hydroxy-atorvastatin acid [cytosol] => 2-hydroxy-atorvastatin-acid / ortho-hydroxy-atorvastatin acid [extracellular space] | several | - | - | -
transport of D-Glucuronate 2-hydroxy-atorvastatin-lactone-glucuronide | 2-hydroxy-atorvastatin-lactone-glucuronide [extracellular space] => 2-hydroxy-atorvastatin-lactone-glucuronide [cytosol] | several | - | 765084.3.600_58.peg | -
beta-glucuronidase reaction product export 2-hydroxy-atorvastatin-lactone / ortho-hydroxy-atorvastatin lactone | 2-hydroxy-atorvastatin-lactone / ortho-hydroxy-atorvastatin lactone [cytosol] => 2-hydroxy-atorvastatin-lactone / ortho-hydroxy-atorvastatin lactone [extracellular space] | several | - | - | -
Transport of D-Glucuronate (in),2-hydroxy S-ibuprofen-glucuronide | 2-hydroxy S-ibuprofen-glucuronide [extracellular space] => 2-hydroxy S-ibuprofen-glucuronide [cytosol] | several | - | 765084.3.600_58.peg | -
beta-glucuronidase reaction product export,2-hydroxy-S-ibuprofen | 2-hydroxy-S-ibuprofen [cytosol] => 2-hydroxy-S-ibuprofen [extracellular space] | several | - | - | -
2-Hydroxyphenylacetate transport in via proton symport reversible | 2-Hydroxyphenylacetate [extracellular space] + H+ [extracellular space] <=> 2-Hydroxyphenylacetate [cytosol] + H+ [cytosol] | several | - | - | -
transport of D-Glucuronate 2-Hydroxy Carbamazepine Glucuronide | 2-Hydroxy Carbamazepine Glucuronide [extracellular space] => 2-Hydroxy Carbamazepine Glucuronide [cytosol] | several | - | 765084.3.600_58.peg | -
beta-glucuronidase reaction product export 2-Hydroxycarbamazepine | 2-Hydroxycarbamazepine [cytosol] => 2-Hydroxycarbamazepine [extracellular space] | several | - | - | -
transport of D-Glucuronate 2-Hydroxymetronidazole Glucuronide | 2-Hydroxymetronidazole Glucuronide [extracellular space] => 2-Hydroxymetronidazole Glucuronide [cytosol] | several | - | 765084.3.600_58.peg | -
beta-glucuronidase reaction product export 2-Hydroxymetronidazole | 2-Hydroxymetronidazole [cytosol] => 2-Hydroxymetronidazole [extracellular space] | several | - | - | -
Transport of D-Glucuronate (in),3-hydroxy S-ibuprofen-glucuronide | 3-hydroxy S-ibuprofen-glucuronide [extracellular space] => 3-hydroxy S-ibuprofen-glucuronide [cytosol] | several | - | 765084.3.600_58.peg | -
beta-glucuronidase reaction product export,3-hydroxy S-ibuprofen | 3-hydroxy S-ibuprofen [cytosol] => 3-hydroxy S-ibuprofen [extracellular space] | several | - | - | -
beta-glucuronidase reaction product export 3-methoxy-acetaminophen | 3-methoxy-acetaminophen [cytosol] => 3-methoxy-acetaminophen [extracellular space] | several | - | - | -
transport of D-Glucuronate 3-Hydroxy Carbamazepine Glucuronide | 3-Hydroxy Carbamazepine Glucuronide [extracellular space] => 3-Hydroxy Carbamazepine Glucuronide [cytosol] | several | - | 765084.3.600_58.peg | -
beta-glucuronidase reaction product export 3-Hydroxycarbamazepine | 3-Hydroxycarbamazepine [cytosol] => 3-Hydroxycarbamazepine [extracellular space] | several | - | - | -
transport of D-Glucuronate 3-Hydroxydesloratadine Glucuronide | 3-Hydroxydesloratadine Glucuronide [extracellular space] => 3-Hydroxydesloratadine Glucuronide [cytosol] | several | - | 765084.3.600_58.peg | -
beta-glucuronidase reaction product export 3-Hydroxydesloratadine | 3-Hydroxydesloratadine [cytosol] => 3-Hydroxydesloratadine [extracellular space] | several | - | - | -
transport of D-Glucuronate 3-Hydroxy N-Desethylamiodarone Glucuronide (3-Hydroxy_MDEA_Glc) (M15) | 3-Hydroxy N-Desethylamiodarone Glucuronide (3-Hydroxy_MDEA_Glc) (M15) [extracellular space] => 3-Hydroxy N-Desethylamiodarone Glucuronide (3-Hydroxy_MDEA_Glc) (M15) [cytosol] | several | - | 765084.3.600_58.peg | -
beta-glucuronidase reaction product export 3-Hydroxy N-Desethylamiodarone (3-Hydroxy_MDEA) (M8) | 3-Hydroxy N-Desethylamiodarone (3-Hydroxy_MDEA) (M8) [cytosol] => 3-Hydroxy N-Desethylamiodarone (3-Hydroxy_MDEA) (M8) [extracellular space] | several | - | - | -
transport of D-Glucuronate 3-Hydroxymorphinan O-Glucuronide | 3-Hydroxymorphinan O-Glucuronide [extracellular space] => 3-Hydroxymorphinan O-Glucuronide [cytosol] | several | - | 765084.3.600_58.peg | -
beta-glucuronidase reaction product export 3-Hydroxymorphinan | 3-Hydroxymorphinan [cytosol] => 3-Hydroxymorphinan [extracellular space] | several | - | - | -
transport of D-Glucuronate 4-Dehydroxytempol 1-O-Glucuronide | 4-Dehydroxytempol 1-O-Glucuronide [extracellular space] => 4-Dehydroxytempol 1-O-Glucuronide [cytosol] | several | - | 765084.3.600_58.peg | -
beta-glucuronidase reaction product export 4-Dehydroxytempol | 4-Dehydroxytempol [cytosol] => 4-Dehydroxytempol [extracellular space] | several | - | - | -
transport of D-Glucuronate 4-OH-midazolam-glucuronide | 4-OH-midazolam-glucuronide [extracellular space] => 4-OH-midazolam-glucuronide [cytosol] | several | - | 765084.3.600_58.peg | -
beta-glucuronidase reaction product export 4-OH-midazolam | 4-OH-midazolam [cytosol] => 4-OH-midazolam [extracellular space] | several | - | - | -
transport of D-Glucuronate 4-Hydroxydiclofenac Glucuronide | 4-Hydroxydiclofenac Glucuronide [extracellular space] => 4-Hydroxydiclofenac Glucuronide [cytosol] | several | - | 765084.3.600_58.peg | -
beta-glucuronidase reaction product export 4-Hydroxydiclofenac | 4-Hydroxydiclofenac [cytosol] => 4-Hydroxydiclofenac [extracellular space] | several | - | - | -
transport of D-Glucuronate 4-Hydroxybenzyl Ketoprofen Glucuronide | 4-Hydroxybenzyl Ketoprofen Glucuronide [extracellular space] => 4-Hydroxybenzyl Ketoprofen Glucuronide [cytosol] | several | - | 765084.3.600_58.peg | -
beta-glucuronidase reaction product export 4-Hydroxybenzyl Ketoprofen | 4-Hydroxybenzyl Ketoprofen [cytosol] => 4-Hydroxybenzyl Ketoprofen [extracellular space] | several | - | - | -
transport of D-Glucuronate 4-Hydroxy Levamisole Glucuronide | 4-Hydroxy Levamisole Glucuronide [extracellular space] => 4-Hydroxy Levamisole Glucuronide [cytosol] | several | - | 765084.3.600_58.peg | -
beta-glucuronidase reaction product export 4-Hydroxy Levamisole (M1) | 4-Hydroxy Levamisole (M1) [cytosol] => 4-Hydroxy Levamisole (M1) [extracellular space] | several | - | - | -
transport of D-Glucuronate 4-Hydroxymethamphetamine Glucuronide | 4-Hydroxymethamphetamine Glucuronide [extracellular space] => 4-Hydroxymethamphetamine Glucuronide [cytosol] | several | - | 765084.3.600_58.peg | -
beta-glucuronidase reaction product export 4-Hydroxymethamphetamine | 4-Hydroxymethamphetamine [cytosol] => 4-Hydroxymethamphetamine [extracellular space] | several | - | - | -
transport of D-Glucuronate 4-Hydroxypropranolol Glucuronide | 4-Hydroxypropranolol Glucuronide [extracellular space] => 4-Hydroxypropranolol Glucuronide [cytosol] | several | - | 765084.3.600_58.peg | -
beta-glucuronidase reaction product export 4-Hydroxypropanolol | 4-Hydroxypropanolol [cytosol] => 4-Hydroxypropanolol [extracellular space] | several | - | - | -
transport of D-Glucuronate 4-Hydroxy Triazolam Glucuronide | 4-Hydroxy Triazolam Glucuronide [extracellular space] => 4-Hydroxy Triazolam Glucuronide [cytosol] | several | - | 765084.3.600_58.peg | -
beta-glucuronidase reaction product export 4-Hydroxytriazolam | 4-Hydroxytriazolam [cytosol] => 4-Hydroxytriazolam [extracellular space] | several | - | - | -
transport of D-Glucuronate 4-Hydroxyvoriconazole Glucuronide | 4-Hydroxyvoriconazole Glucuronide [extracellular space] => 4-Hydroxyvoriconazole Glucuronide [cytosol] | several | - | 765084.3.600_58.peg | -
beta-glucuronidase reaction product export 4-Hydroxyvoriconazole | 4-Hydroxyvoriconazole [cytosol] => 4-Hydroxyvoriconazole [extracellular space] | several | - | - | -
transport of D-Glucuronate 5-hydroxy-fluvastatin-glucuronide | 5-hydroxy-fluvastatin-glucuronide [extracellular space] => 5-hydroxy-fluvastatin-glucuronide [cytosol] | several | - | 765084.3.600_58.peg | -
beta-glucuronidase reaction product export 5-hydroxy-fluvastatin | 5-hydroxy-fluvastatin [cytosol] => 5-hydroxy-fluvastatin [extracellular space] | several | - | - | -
transport of D-Glucuronate 5-Hydroxy-Sulfapyridine-O-Glucuronide | 5-Hydroxy-Sulfapyridine-O-Glucuronide [extracellular space] => 5-Hydroxy-Sulfapyridine-O-Glucuronide [cytosol] | several | - | 765084.3.600_58.peg | -
beta-glucuronidase reaction product export 5-Hydroxy-Sulfapyridine | 5-Hydroxy-Sulfapyridine [cytosol] => 5-Hydroxy-Sulfapyridine [extracellular space] | several | - | - | -
transport of D-Glucuronate 6-beta-OH-gliclazide-glucuronide | 6-beta-OH-gliclazide-glucuronide [extracellular space] => 6-beta-OH-gliclazide-glucuronide [cytosol] | several | - | 765084.3.600_58.peg | -
beta-glucuronidase reaction product export 6-beta-OH-gliclazide | 6-beta-OH-gliclazide [cytosol] => 6-beta-OH-gliclazide [extracellular space] | several | - | - | -
transport of D-Glucuronate 6-hydroxy-fluvastatin-glucuronide | 6-hydroxy-fluvastatin-glucuronide [extracellular space] => 6-hydroxy-fluvastatin-glucuronide [cytosol] | several | - | 765084.3.600_58.peg | -
beta-glucuronidase reaction product export 6-hydroxy-fluvastatin | 6-hydroxy-fluvastatin [cytosol] => 6-hydroxy-fluvastatin [extracellular space] | several | - | - | -
Transport of D-Glucuronate (in),7-beta-OH-gliclazide-glucuronide | 7-beta-OH-gliclazide-glucuronide [extracellular space] => 7-beta-OH-gliclazide-glucuronide [cytosol] | several | - | 765084.3.600_58.peg | -
beta-glucuronidase reaction product export,7-beta-OH-gliclazide | 7-beta-OH-gliclazide [cytosol] => 7-beta-OH-gliclazide [extracellular space] | several | - | - | -
transport of D-Glucuronate 7-hydroxy-Efavirenz Glucuronide | 7-hydroxy-Efavirenz Glucuronide [extracellular space] => 7-hydroxy-Efavirenz Glucuronide [cytosol] | several | - | 765084.3.600_58.peg | -
beta-glucuronidase reaction product export 7-hydroxy-Efavirenz | 7-hydroxy-Efavirenz [cytosol] => 7-hydroxy-Efavirenz [extracellular space] | several | - | - | -
transport of D-Glucuronate 8 14-Dihydroxyefavirenz Glucuronide | 8,14-Dihydroxyefavirenz Glucuronide [extracellular space] => 8,14-Dihydroxyefavirenz Glucuronide [cytosol] | several | - | 765084.3.600_58.peg | -
beta-glucuronidase reaction product export 8 14-Dihydroxyefavirenz | 8,14-Dihydroxyefavirenz [cytosol] => 8,14-Dihydroxyefavirenz [extracellular space] | several | - | - | -
transport of D-Glucuronate 8-hydroxy-Efavirenz Glucuronide | 8-hydroxy-Efavirenz Glucuronide [extracellular space] => 8-hydroxy-Efavirenz Glucuronide [cytosol] | several | - | 765084.3.600_58.peg | -
beta-glucuronidase reaction product export 8-hydroxy-Efavirenz | 8-hydroxy-Efavirenz [cytosol] => 8-hydroxy-Efavirenz [extracellular space] | several | - | - | -
N-Acetyl-D-glucosamine transport via PEP:Pyr PTS | N-acetyl-D-glucosamine [extracellular space] + Phosphoenolpyruvate [cytosol] => N-acetyl-D-glucosamine 6-phosphate(2-) [cytosol] + Pyruvate [cytosol] | several | 2.7.1.69 | HMPREF9582_RS06280 and (HMPREF9582_RS06545 or HMPREF9582_RS03605) and (HMPREF9582_RS06545 or HMPREF9582_RS03605) and unknown gene | -
transport of D-Glucuronate Acetaminophen glucuronide | Acetaminophen glucuronide [extracellular space] => Acetaminophen glucuronide [cytosol] | several | - | 765084.3.600_58.peg | -
transport of D-Glucuronate Acetaminophen Glucuronide | Acetaminophen Glucuronide [extracellular space] => Acetaminophen Glucuronide [cytosol] | several | - | 765084.3.600_58.peg | -
beta-glucuronidase reaction product export Acetaminophen | acetaminophen/ paracetamol [cytosol] => acetaminophen/ paracetamol [extracellular space] | several | - | - | -
R acetoin diffusion | (R)-Acetoin [extracellular space] <=> (R)-Acetoin [cytosol] | several | - | - | -
transport of D-Glucuronate Acetyl 4-Aminobenzoylglycine Glucuronide | Acetyl 4-Aminobenzoylglycine Glucuronide [extracellular space] => Acetyl 4-Aminobenzoylglycine Glucuronide [cytosol] | several | - | 765084.3.600_58.peg | -
beta-glucuronidase reaction product export Acetyl 4-Aminobenzoylglycine | Acetyl 4-Aminobenzoylglycine [cytosol] => Acetyl 4-Aminobenzoylglycine [extracellular space] | several | - | - | -
acetate transporter | Acetate [extracellular space] <=> Acetate [cytosol] | several | - | - | -
Adenosylcobalamin transport via ABC system | Adenosylcobalamin [extracellular space] + ATP [cytosol] + H2O [cytosol] => Adenosylcobalamin [cytosol] + ADP [cytosol] + H+ [cytosol] + phosphate [cytosol] | several | - | HMPREF9582_RS07430 and unknown gene and HMPREF9582_RS07425 | -
L-alanyl-L-aspartate transport via ABC system | L-alanyl-L-aspartate [extracellular space] + ATP [cytosol] + H2O [cytosol] => ADP [cytosol] + L-alanyl-L-aspartate [cytosol] + H+ [cytosol] + phosphate [cytosol] | several | - | (HMPREF9582_RS11870 or HMPREF9582_RS11865) or HMPREF9582_RS04635 or (HMPREF9582_RS04630 or HMPREF9582_RS00615 or HMPREF9582_RS08480) or HMPREF9582_RS08495 | -
L-alanyl-L-glutamine transport via ABC system | L-alanyl-L-glutamine [extracellular space] + ATP [cytosol] + H2O [cytosol] => ADP [cytosol] + L-alanyl-L-glutamine [cytosol] + H+ [cytosol] + phosphate [cytosol] | several | - | (HMPREF9582_RS11870 or HMPREF9582_RS11865) or HMPREF9582_RS04635 or (HMPREF9582_RS04630 or HMPREF9582_RS08480 or HMPREF9582_RS00615) or HMPREF9582_RS08495 | -
L-alanyl-L-glutamate transport via ABC system | L-alanyl-L-glutamate [extracellular space] + ATP [cytosol] + H2O [cytosol] => ADP [cytosol] + L-alanyl-L-glutamate [cytosol] + H+ [cytosol] + phosphate [cytosol] | several | - | (HMPREF9582_RS11870 or HMPREF9582_RS11865) or HMPREF9582_RS04635 or (HMPREF9582_RS08480 or HMPREF9582_RS00615 or HMPREF9582_RS04630) or HMPREF9582_RS08495 | -
L-alanylglycine transport via ABC system | L-alanylglycine [extracellular space] + ATP [cytosol] + H2O [cytosol] => ADP [cytosol] + L-alanylglycine [cytosol] + H+ [cytosol] + phosphate [cytosol] | several | - | (HMPREF9582_RS11865 or HMPREF9582_RS11870) or HMPREF9582_RS04635 or (HMPREF9582_RS00615 or HMPREF9582_RS08480 or HMPREF9582_RS04630) or HMPREF9582_RS08495 | -
L-alanyl-L-histidine transport via ABC system | L-alanyl-L-histidine [extracellular space] + ATP [cytosol] + H2O [cytosol] => ADP [cytosol] + L-alanyl-L-histidine [cytosol] + H+ [cytosol] + phosphate [cytosol] | several | - | (HMPREF9582_RS11870 or HMPREF9582_RS11865) or HMPREF9582_RS04635 or (HMPREF9582_RS08480 or HMPREF9582_RS00615 or HMPREF9582_RS04630) or HMPREF9582_RS08495 | -
L-alanyl-L-leucine transport via ABC system | L-alanyl-L-leucine [extracellular space] + ATP [cytosol] + H2O [cytosol] => ADP [cytosol] + L-alanyl-L-leucine [cytosol] + H+ [cytosol] + phosphate [cytosol] | several | - | (HMPREF9582_RS11865 or HMPREF9582_RS11870) or HMPREF9582_RS04635 or (HMPREF9582_RS00615 or HMPREF9582_RS08480 or HMPREF9582_RS04630) or HMPREF9582_RS08495 | -
L-alanyl-L-threonine transport via ABC system | L-alanyl-L-threonine [extracellular space] + ATP [cytosol] + H2O [cytosol] => ADP [cytosol] + L-alanyl-L-threonine [cytosol] + H+ [cytosol] + phosphate [cytosol] | several | - | (HMPREF9582_RS11865 or HMPREF9582_RS11870) or HMPREF9582_RS04635 or (HMPREF9582_RS04630 or HMPREF9582_RS08480 or HMPREF9582_RS00615) or HMPREF9582_RS08495 | -
L-Alanine Reversible Transport via Proton Symport | L-alanine [extracellular space] + H+ [extracellular space] <=> L-alanine [cytosol] + H+ [cytosol] | several | - | HMPREF9582_RS04315 | -
Allatoin transport in via proton symport | Allantoin [extracellular space] + H+ [extracellular space] <=> Allantoin [cytosol] + H+ [cytosol] | several | - | (HMPREF9582_RS03345 or HMPREF9582_RS10495) or WP_002514083.1 | -
transport of D-Glucuronate 4-Hydroxyalprazolam Glucuronide | 4-Hydroxyalprazolam Glucuronide [extracellular space] => 4-Hydroxyalprazolam Glucuronide [cytosol] | several | - | 765084.3.600_58.peg | -
beta-glucuronidase reaction product export 4-Hydroxyalprazolam | 4-Hydroxyalprazolam [cytosol] => 4-Hydroxyalprazolam [extracellular space] | several | - | - | -
transport of D-Glucuronate Alpha-Hydroxyalprazolam Glucuronide | Alpha-Hydroxyalprazolam Glucuronide [extracellular space] => Alpha-Hydroxyalprazolam Glucuronide [cytosol] | several | - | 765084.3.600_58.peg | -
beta-glucuronidase reaction product export Alpha-Hydroxyalprazolam | Alpha-Hydroxyalprazolam [cytosol] => Alpha-Hydroxyalprazolam [extracellular space] | several | - | - | -
transport of D-Glucuronate Desmethylalfentanil Glucuronide (AM14 Glucuronide) | Desmethylalfentanil Glucuronide (AM14 Glucuronide) [extracellular space] => Desmethylalfentanil Glucuronide (AM14 Glucuronide) [cytosol] | several | - | 765084.3.600_58.peg | -
beta-glucuronidase reaction product export Desmethylalfentanil (AM14) | Desmethylalfentanil (AM14) [cytosol] => Desmethylalfentanil (AM14) [extracellular space] | several | - | - | -
beta-glucuronidase reaction product export AM1c (cyclosporine) | AM1c (cyclosporine) [cytosol] => AM1c (cyclosporine) [extracellular space] | several | - | - | -
transport of D-Glucuronate AM1c-glucuronide (cyclosporine) | AM1c-glucuronide (cyclosporine) [extracellular space] => AM1c-glucuronide (cyclosporine) [cytosol] | several | - | 765084.3.600_58.peg | -
transport of D-Glucuronate N-(4-Hydroxyphenyl)Propanamide Glucuronide (AM5 Glucuronide) | N-(4-Hydroxyphenyl)Propanamide Glucuronide (AM5 Glucuronide) [extracellular space] => N-(4-Hydroxyphenyl)Propanamide Glucuronide (AM5 Glucuronide) [cytosol] | several | - | 765084.3.600_58.peg | -
beta-glucuronidase reaction product export N-(4-Hydroxyphenyl)Propanamide (AM5) | N-(4-Hydroxyphenyl)Propanamide (AM5) [cytosol] => N-(4-Hydroxyphenyl)Propanamide (AM5) [extracellular space] | several | - | - | -
transport of D-Glucuronate Desmethylnoralfentanil Glucuronide (AM6 Glucuronide) | Desmethylnoralfentanil Glucuronide (AM6 Glucuronide) [extracellular space] => Desmethylnoralfentanil Glucuronide (AM6 Glucuronide) [cytosol] | several | - | 765084.3.600_58.peg | -
beta-glucuronidase reaction product export Desmethylnoralfentanil (AM6) | Desmethylnoralfentanil (AM6) [cytosol] => Desmethylnoralfentanil (AM6) [extracellular space] | several | - | - | -
transport of D-Glucuronate Carboxylamiodarone Glucuronide (M19) | Carboxylamiodarone Glucuronide (M19) [extracellular space] => Carboxylamiodarone Glucuronide (M19) [cytosol] | several | - | 765084.3.600_58.peg | -
beta-glucuronidase reaction product export Carboxylamiodarone (M12) | Carboxylamiodarone (M12) [cytosol] => Carboxylamiodarone (M12) [extracellular space] | several | - | - | -
transport of D-Glucuronate Amiodarone Glucuronide (M16) | Amiodarone Glucuronide (M16) [extracellular space] => Amiodarone Glucuronide (M16) [cytosol] | several | - | 765084.3.600_58.peg | -
beta-glucuronidase reaction product export Amiodarone | Amiodarone [cytosol] => Amiodarone [extracellular space] | several | - | - | -
transport of D-Glucuronate Amantadine M6 Glucuronide | Amantadine M6 Glucuronide [extracellular space] => Amantadine M6 Glucuronide [cytosol] | several | - | 765084.3.600_58.peg | -
beta-glucuronidase reaction product export Oxidation Product Of M3 M6 | Oxidation Product Of M3 M6 [cytosol] => Oxidation Product Of M3 M6 [extracellular space] | several | - | - | -
transport of D-Glucuronate 4-Aminobenzoylglycine Glucuronide | 4-Aminobenzoylglycine Glucuronide [extracellular space] => 4-Aminobenzoylglycine Glucuronide [cytosol] | several | - | 765084.3.600_58.peg | -
beta-glucuronidase reaction product export 4-Aminobenzoylglycine | 4-Aminobenzoylglycine [cytosol] => 4-Aminobenzoylglycine [extracellular space] | several | - | - | -
arbutin transport via PEP:Pyr PTS | Arbutin [extracellular space] + Phosphoenolpyruvate [cytosol] => Arbutin 6-phosphate [cytosol] + Pyruvate [cytosol] | several | - | HMPREF9582_RS01395 and HMPREF9582_RS01395 and HMPREF9582_RS01395 and HMPREF9582_RS06280 and unknown gene | -
L-arabinose transport via ABC system | D-Arabinose [extracellular space] + ATP [cytosol] + H2O [cytosol] => ADP [cytosol] + D-Arabinose [cytosol] + H+ [cytosol] + phosphate [cytosol] | several | - | - | -
L arginine transport in via proton symport | L-arginine [extracellular space] + H+ [extracellular space] => L-arginine [cytosol] + H+ [cytosol] | several | - | - | -
Y+Lat2 Utilized Transport | L-arginine [extracellular space] + Ornithine [cytosol] <=> L-arginine [cytosol] + Ornithine [extracellular space] | several | - | HMPREF9582_RS03210 or HMPREF9582_RS00220 or HMPREF9582_RS01855 | -
beta-glucuronidase reaction product export atorvastatin-acid | atorvastatin-acid [cytosol] => atorvastatin-acid [extracellular space] | several | - | - | -
transport of D-Glucuronate atorvastatin-acyl-glucuronide / G2 | atorvastatin-acyl-glucuronide / G2 [extracellular space] => atorvastatin-acyl-glucuronide / G2 [cytosol] | several | - | 765084.3.600_58.peg | -
transport of D-Glucuronate atorvastatin-ether-glucuronide -G1 | atorvastatin-ether-glucuronide -G1 [extracellular space] => atorvastatin-ether-glucuronide -G1 [cytosol] | several | - | 765084.3.600_58.peg | -
transport of D-Glucuronate atorvastatin-lactone-ether-glucuronide / G3 | atorvastatin-lactone-ether-glucuronide / G3 [extracellular space] => atorvastatin-lactone-ether-glucuronide / G3 [cytosol] | several | - | 765084.3.600_58.peg | -
beta-glucuronidase reaction product export atorvastatin-lactone | atorvastatin-lactone [cytosol] => atorvastatin-lactone [extracellular space] | several | - | - | -
transport of D-Glucuronate Bis-(P-Hydroxy-Phenyl)-Pyridyl-2-Methane Glucuronide | Bis-(P-Hydroxy-Phenyl)-Pyridyl-2-Methane Glucuronide [extracellular space] => Bis-(P-Hydroxy-Phenyl)-Pyridyl-2-Methane Glucuronide [cytosol] | several | - | 765084.3.600_58.peg | -
beta-glucuronidase reaction product export (Bis-(P-Hydroxyphenyl)-Pyridyl-2-Methane | (Bis-(P-Hydroxyphenyl)-Pyridyl-2-Methane [cytosol] => (Bis-(P-Hydroxyphenyl)-Pyridyl-2-Methane [extracellular space] | several | - | - | -
beta-glucuronidase reaction product export BILR 355 | BILR 355 [cytosol] => BILR 355 [extracellular space] | several | - | - | -
transport of D-Glucuronate BILR M10 | BILR M10 [extracellular space] => BILR M10 [cytosol] | several | - | 765084.3.600_58.peg | -
transport of D-Glucuronate BILR M12 | BILR M12 [extracellular space] => BILR M12 [cytosol] | several | - | 765084.3.600_58.peg | -
beta-glucuronidase reaction product export BILR M14 | BILR M14 [cytosol] => BILR M14 [extracellular space] | several | - | - | -
transport of D-Glucuronate BILR M15 | BILR M15 [extracellular space] => BILR M15 [cytosol] | several | - | 765084.3.600_58.peg | -
transport of D-Glucuronate BILR M16 | BILR M16 [extracellular space] => BILR M16 [cytosol] | several | - | 765084.3.600_58.peg | -
beta-glucuronidase reaction product export BILR M7 | BILR M7 [cytosol] => BILR M7 [extracellular space] | several | - | - | -
transport of D-Glucuronate Bosentan Glucuronide | Bosentan Glucuronide [extracellular space] => Bosentan Glucuronide [cytosol] | several | - | 765084.3.600_58.peg | -
beta-glucuronidase reaction product export Bosentan | Bosentan [cytosol] => Bosentan [extracellular space] | several | - | - | -
Biotin transport via ABC system | ATP [cytosol] + Biotin [extracellular space] + H2O [cytosol] => ADP [cytosol] + Biotin [cytosol] + H+ [cytosol] + phosphate [cytosol] | several | - | HMPREF9582_RS00010 | -
transport of D-Glucuronate Benzoic acid glucuronide | Benzoic Acid Glucuronide [extracellular space] => Benzoic Acid Glucuronide [cytosol] | several | - | 765084.3.600_58.peg | -
beta-glucuronidase reaction product export Benzoate | benzoate [cytosol] => benzoate [extracellular space] | several | - | - | -
Transport of D-Glucuronate (in),S-carboxy ibuprofen glucuronide | S-carboxy ibuprofen glucuronide [extracellular space] => S-carboxy ibuprofen glucuronide [cytosol] | several | - | 765084.3.600_58.peg | -
beta-glucuronidase reaction product export,S-carboxy ibuprofen | S-carboxy ibuprofen [cytosol] => S-carboxy ibuprofen [extracellular space] | several | - | - | -
Calcium transport via proton antiport, irreversible | calcium(2+) [extracellular space] + H+ [cytosol] => calcium(2+) [cytosol] + H+ [extracellular space] | several | - | - | -
Cob(1)alamin transport via ABC system | ATP [cytosol] + Cob(I)alamin [extracellular space] + H2O [cytosol] => ADP [cytosol] + Cob(I)alamin [cytosol] + H+ [cytosol] + phosphate [cytosol] | several | 3.6.3.33 | HMPREF9582_RS07425 and unknown gene and HMPREF9582_RS07430 and unknown gene | -
Cob(II)alamin transport via ABC system | ATP [cytosol] + Cob(II)alamin [extracellular space] + H2O [cytosol] => ADP [cytosol] + Cob(II)alamin [cytosol] + H+ [cytosol] + phosphate [cytosol] | several | - | HMPREF9582_RS07430 and unknown gene and HMPREF9582_RS07425 | -
transport of D-Glucuronate Carbamazepine Glucuronide | Carbamazepine Glucuronide [extracellular space] => Carbamazepine Glucuronide [cytosol] | several | - | 765084.3.600_58.peg | -
beta-glucuronidase reaction product export Carbamazepine | Carbamazepine [cytosol] => Carbamazepine [extracellular space] | several | - | - | -
cadmium transport out via ABC system | ATP [cytosol] + Cadmium [cytosol] + H2O [cytosol] => ADP [cytosol] + Cadmium [extracellular space] + H+ [cytosol] + phosphate [cytosol] | several | 3.6.3.3, 3.6.3.46 | HMPREF9582_RS03695 or HMPREF9582_RS10350 | -
cadmium transport out via antiport, reversible | Cadmium [cytosol] + H+ [extracellular space] + potassium [extracellular space] <=> Cadmium [extracellular space] + H+ [cytosol] + potassium [cytosol] | several | - | HMPREF9582_RS00825 | -
potassium transport via uniport reversible (facilitated diffusion) | potassium [extracellular space] <=> potassium [cytosol] | several | - | - | -
potassium proton antiporter irreversible | H+ [extracellular space] + potassium [cytosol] => H+ [cytosol] + potassium [extracellular space] | several | - | HMPREF9582_RS01660 or HMPREF9582_RS01655 | -
H+/K+ Gastric/Non-Gastric P-ATPase And ABC ATPase | ATP [cytosol] + H2O [cytosol] + potassium [extracellular space] => ADP [cytosol] + H+ [extracellular space] + potassium [cytosol] + phosphate [cytosol] | several | 3.6.3.10, 3.6.3.12 | HMPREF9582_RS07380 or HMPREF9582_RS07385 or HMPREF9582_RS07375 | -
Zinc transport out via antiport | H+ [extracellular space] + potassium [extracellular space] + Zinc [cytosol] <=> H+ [cytosol] + potassium [cytosol] + Zinc [extracellular space] | several | - | HMPREF9582_RS00825 | -
zinc transport via ABC system | ATP [cytosol] + H2O [cytosol] + Zinc [extracellular space] => ADP [cytosol] + H+ [cytosol] + phosphate [cytosol] + Zinc [cytosol] | several | 3.6.3.5 | (HMPREF9582_RS03335 or HMPREF9582_RS09710) and HMPREF9582_RS03325 and (HMPREF9582_RS03315 or HMPREF9582_RS09720) | -
transport of D-Glucuronate CD6168 Glucuronide | CD6168 Glucuronide [extracellular space] => CD6168 Glucuronide [cytosol] | several | - | 765084.3.600_58.peg | -
beta-glucuronidase reaction product export CD6168 | CD6168 [cytosol] => CD6168 [extracellular space] | several | - | - | -
cellobiose transport via PEPPyr PTS | cellobiose [extracellular space] + Phosphoenolpyruvate [cytosol] => 6-Phospho-beta-D-glucosyl-(1,4)-D-glucose [cytosol] + Pyruvate [cytosol] | several | - | HMPREF9582_RS01210 and HMPREF9582_RS01205 | -
L-cysteinylglycine transport via ABC system | ATP [cytosol] + L-cysteinylglycine [extracellular space] + H2O [cytosol] => ADP [cytosol] + L-cysteinylglycine [cytosol] + H+ [cytosol] + phosphate [cytosol] | several | - | (HMPREF9582_RS11870 or HMPREF9582_RS11865) or HMPREF9582_RS04635 or (HMPREF9582_RS00615 or HMPREF9582_RS08480 or HMPREF9582_RS04630) or HMPREF9582_RS08495 | -
transport of D-Glucuronate Chloramphenicol 3-Glucuronide | Chloramphenicol 3-Glucuronide [extracellular space] => Chloramphenicol 3-Glucuronide [cytosol] | several | - | 765084.3.600_58.peg | -
beta-glucuronidase reaction product export Chloramphenicol | Chloramphenicol [cytosol] => Chloramphenicol [extracellular space] | several | - | - | -
transport of D-Glucuronate Carboxycelecoxib Glucuronide | Carboxycelecoxib Glucuronide [extracellular space] => Carboxycelecoxib Glucuronide [cytosol] | several | - | 765084.3.600_58.peg | -
beta-glucuronidase reaction product export Carboxycelecoxib | Carboxycelecoxib [cytosol] => Carboxycelecoxib [extracellular space] | several | - | - | -
transport of D-Glucuronate Celecoxib Glucuronide | Celecoxib Glucuronide [extracellular space] => Celecoxib Glucuronide [cytosol] | several | - | 765084.3.600_58.peg | -
beta-glucuronidase reaction product export Celecoxib | Celecoxib [cytosol] => Celecoxib [extracellular space] | several | - | - | -
beta-glucuronidase reaction product export Clopidogrel Carboxylic Acid | Clopidogrel Carboxylic Acid [cytosol] => Clopidogrel Carboxylic Acid [extracellular space] | several | - | - | -
transport of D-Glucuronate Clopidogrel Acyl-Beta-D-Glucuronide | Clopidogrel Acyl-Beta-D-Glucuronide [extracellular space] => Clopidogrel Acyl-Beta-D-Glucuronide [cytosol] | several | - | 765084.3.600_58.peg | -
CO2 Transporter via Diffusion | CO2 [extracellular space] <=> CO2 [cytosol] | several | - | - | -
cobalt transport in/out via permease (no H+) | Co2+ [cytosol] <=> Co2+ [extracellular space] | several | - | HMPREF9582_RS04065 or HMPREF9582_RS05440 | -
beta-glucuronidase reaction product export cerivastatin-M1 | cerivastatin-M1 [cytosol] => cerivastatin-M1 [extracellular space] | several | - | - | -
beta-glucuronidase reaction product export cerivastatin-M23 | cerivastatin-M23 [cytosol] => cerivastatin-M23 [extracellular space] | several | - | - | -